Phosphatidate cytidylyltransferase

Organism: Saccharomyces cerevisiae S288C

Subunits
Phosphatidate cytidylyltransferase (CDS1, UniProt P38221), EC 2.7.7.41. Supplies CDP-diacylglycerol, which may play an important role as both a precursor to phosphoinositide biosynthesis in the plasma membrane and as a negative effector of phosphatidylinositol 4-kinase activity, thereby exerting an effect on cell proliferation via a lipid-dependent signal transduction cascade.
Phosphatidate cytidylyltransferase, mitochondrial (TAM41, UniProt P53230), EC 2.7.7.41. Catalyzes the formation of CDP-diacylglycerol (CDP-DAG) from phosphatidic acid (PA) in the mitochondrial inner membrane. Required for the biosynthesis of the dimeric phospholipid cardiolipin, which stabilizes supercomplexes of the mitochondrial respiratory chain in the mitochondrial inner membrane.

Reactions catalysed
PA(16:0/16:0) + Hydrogen Ion + Cytidine triphosphate => Pyrophosphate + CDP-DG(16:0/16:0)
DG(16:0/16:0/0:0) + Hydrogen Ion + Cytidine triphosphate => CDP-DG(16:0/16:0) + Pyrophosphate
PA(16:0/16:0) + Hydrogen Ion + Cytidine triphosphate => Pyrophosphate + CDP-DG(14:0/14:0)
PA(14:0/14:0) + Hydrogen Ion + Cytidine triphosphate => Pyrophosphate + CDP-DG(14:0/14:0)
PA(10:0/10:0) + Hydrogen Ion + Cytidine triphosphate => Pyrophosphate + CDP-DG(10:0/10:0)
PA(10:0/12:0) + Hydrogen Ion + Cytidine triphosphate => Pyrophosphate + CDP-DG(10:0/12:0)
PA(10:0/14:0) + Hydrogen Ion + Cytidine triphosphate => Pyrophosphate + CDP-DG(10:0/14:0)
PA(10:0/14:1(11Z)) + Hydrogen Ion + Cytidine triphosphate => Pyrophosphate + CDP-DG(10:0/14:1(11Z))
PA(10:0/14:1(9Z)) + Hydrogen Ion + Cytidine triphosphate => Pyrophosphate + CDP-DG(10:0/14:1(9Z))
PA(10:0/15:0) + Hydrogen Ion + Cytidine triphosphate => Pyrophosphate + CDP-DG(10:0/15:0)
PA(10:0/15:1(11Z)) + Hydrogen Ion + Cytidine triphosphate => Pyrophosphate + CDP-DG(10:0/15:1(11Z))
PA(10:0/15:1(9Z)) + Hydrogen Ion + Cytidine triphosphate => Pyrophosphate + CDP-DG(10:0/15:1(9Z))
PA(10:0/16:0) + Hydrogen Ion + Cytidine triphosphate => Pyrophosphate + CDP-DG(10:0/16:0)
PA(10:0/16:1(11Z)) + Hydrogen Ion + Cytidine triphosphate => Pyrophosphate + CDP-DG(10:0/16:1(11Z))
PA(10:0/16:1(9Z)) + Hydrogen Ion + Cytidine triphosphate => Pyrophosphate + CDP-DG(10:0/16:1(9Z))
PA(10:0/18:0) + Hydrogen Ion + Cytidine triphosphate => Pyrophosphate + CDP-DG(10:0/18:0)
PA(10:0/18:1(11Z)) + Hydrogen Ion + Cytidine triphosphate => Pyrophosphate + CDP-DG(10:0/18:1(11Z))
PA(10:0/18:1(9Z)) + Hydrogen Ion + Cytidine triphosphate => Pyrophosphate + CDP-DG(10:0/18:1(9Z))
PA(10:0/20:0) + Hydrogen Ion + Cytidine triphosphate => Pyrophosphate + CDP-DG(10:0/20:0)
PA(10:0/20:1(11Z)) + Hydrogen Ion + Cytidine triphosphate => Pyrophosphate + CDP-DG(10:0/20:1(11Z))
PA(10:0/20:1(13Z)) + Hydrogen Ion + Cytidine triphosphate => Pyrophosphate + CDP-DG(10:0/20:1(13Z))
PA(16:0/16:0) + Hydrogen Ion + Cytidine triphosphate => Pyrophosphate + CDP-DG(10:0/22:0)
PA(10:0/22:1(11Z)) + Hydrogen Ion + Cytidine triphosphate => Pyrophosphate + CDP-DG(16:0/16:0)
PA(10:0/22:1(9Z)) + Hydrogen Ion + Cytidine triphosphate => Pyrophosphate + CDP-DG(10:0/22:1(9Z))
PA(10:0/23:1(11Z)) + Hydrogen Ion + Cytidine triphosphate => Pyrophosphate + CDP-DG(10:0/23:1(11Z))
PA(10:0/23:1(9Z)) + Hydrogen Ion + Cytidine triphosphate => Pyrophosphate + CDP-DG(10:0/23:1(9Z))
PA(16:0/16:0) + Hydrogen Ion + Cytidine triphosphate => Pyrophosphate + CDP-DG(10:0/24:0)
PA(10:0/24:1(11Z)) + Hydrogen Ion + Cytidine triphosphate => Pyrophosphate + CDP-DG(10:0/24:1(11Z))
PA(10:0/24:1(9Z)) + Hydrogen Ion + Cytidine triphosphate => Pyrophosphate + CDP-DG(10:0/24:1(9Z))
PA(16:0/16:0) + Hydrogen Ion + Cytidine triphosphate => Pyrophosphate + CDP-DG(10:0/25:0)
PA(10:0/25:1(11Z)) + Hydrogen Ion + Cytidine triphosphate => Pyrophosphate + CDP-DG(10:0/25:1(11Z))
PA(10:0/25:1(9Z)) + Hydrogen Ion + Cytidine triphosphate => Pyrophosphate + CDP-DG(10:0/25:1(9Z))
PA(16:0/16:0) + Hydrogen Ion + Cytidine triphosphate => Pyrophosphate + CDP-DG(10:0/26:0)
PA(10:0/26:1(11Z)) + Hydrogen Ion + Cytidine triphosphate => Pyrophosphate + CDP-DG(10:0/26:1(11Z))
PA(10:0/26:1(9Z)) + Hydrogen Ion + Cytidine triphosphate => Pyrophosphate + CDP-DG(10:0/26:1(9Z))
PA(12:0/12:0) + Hydrogen Ion + Cytidine triphosphate => Pyrophosphate + CDP-DG(12:0/12:0)
PA(12:0/14:0) + Hydrogen Ion + Cytidine triphosphate => Pyrophosphate + CDP-DG(12:0/14:0)
PA(12:0/14:1(11Z)) + Hydrogen Ion + Cytidine triphosphate => Pyrophosphate + CDP-DG(12:0/14:1(11Z))
PA(12:0/14:1(9Z)) + Hydrogen Ion + Cytidine triphosphate => Pyrophosphate + CDP-DG(12:0/14:1(9Z))
PA(12:0/15:0) + Hydrogen Ion + Cytidine triphosphate => Pyrophosphate + CDP-DG(12:0/15:0)
PA(12:0/15:1(11Z)) + Hydrogen Ion + Cytidine triphosphate => Pyrophosphate + CDP-DG(12:0/15:1(11Z))
PA(12:0/15:1(9Z)) + Hydrogen Ion + Cytidine triphosphate => Pyrophosphate + CDP-DG(12:0/15:1(9Z))
PA(12:0/16:0) + Hydrogen Ion + Cytidine triphosphate => Pyrophosphate + CDP-DG(12:0/16:0)
PA(12:0/16:1(11Z)) + Hydrogen Ion + Cytidine triphosphate => Pyrophosphate + CDP-DG(12:0/16:1(11Z))
PA(12:0/16:1(9Z)) + Hydrogen Ion + Cytidine triphosphate => Pyrophosphate + CDP-DG(12:0/16:1(9Z))
PA(18:1(9Z)/18:1(9Z)) + Hydrogen Ion + Cytidine triphosphate => Pyrophosphate + CDP-DG(18:1(9Z)/18:1(9Z))
PA(12:0/18:0) + Hydrogen Ion + Cytidine triphosphate => Pyrophosphate + CDP-DG(12:0/18:0)
PA(12:0/18:1(11Z)) + Hydrogen Ion + Cytidine triphosphate => Pyrophosphate + CDP-DG(12:0/18:1(11Z))
PA(12:0/18:1(9Z)) + Hydrogen Ion + Cytidine triphosphate => Pyrophosphate + CDP-DG(12:0/18:1(9Z))
PA(12:0/20:0) + Hydrogen Ion + Cytidine triphosphate => Pyrophosphate + CDP-DG(12:0/20:0)
PA(12:0/20:1(11Z)) + Hydrogen Ion + Cytidine triphosphate => Pyrophosphate + CDP-DG(12:0/20:1(11Z))
PA(12:0/20:1(13Z)) + Hydrogen Ion + Cytidine triphosphate => Pyrophosphate + CDP-DG(12:0/20:1(13Z))
PA(16:0/16:0) + Hydrogen Ion + Cytidine triphosphate => Pyrophosphate + CDP-DG(12:0/22:0)
PA(12:0/22:1(11Z)) + Hydrogen Ion + Cytidine triphosphate => Pyrophosphate + CDP-DG(16:0/16:0)
PA(12:0/22:1(9Z)) + Hydrogen Ion + Cytidine triphosphate => Pyrophosphate + CDP-DG(12:0/22:1(9Z))
PA(12:0/23:1(11Z)) + Hydrogen Ion + Cytidine triphosphate => Pyrophosphate + CDP-DG(12:0/23:1(11Z))
PA(12:0/23:1(9Z)) + Hydrogen Ion + Cytidine triphosphate => Pyrophosphate + CDP-DG(12:0/23:1(9Z))
PA(16:0/16:0) + Hydrogen Ion + Cytidine triphosphate => Pyrophosphate + CDP-DG(12:0/24:0)
PA(12:0/24:1(11Z)) + Hydrogen Ion + Cytidine triphosphate => Pyrophosphate + CDP-DG(12:0/24:1(11Z))
PA(12:0/24:1(9Z)) + Hydrogen Ion + Cytidine triphosphate => Pyrophosphate + CDP-DG(12:0/24:1(9Z))
PA(14:0/14:1(11Z)) + Hydrogen Ion + Cytidine triphosphate => Pyrophosphate + CDP-DG(14:0/14:1(11Z))
PA(14:0/14:1(9Z)) + Hydrogen Ion + Cytidine triphosphate => Pyrophosphate + CDP-DG(14:0/14:1(9Z))
PA(14:0/15:0) + Hydrogen Ion + Cytidine triphosphate => Pyrophosphate + CDP-DG(14:0/15:0)
PA(14:0/15:1(11Z)) + Hydrogen Ion + Cytidine triphosphate => Pyrophosphate + CDP-DG(14:0/15:1(11Z))
PA(14:0/15:1(9Z)) + Hydrogen Ion + Cytidine triphosphate => Pyrophosphate + CDP-DG(14:0/15:1(9Z))
PA(14:0/16:0) + Hydrogen Ion + Cytidine triphosphate => Pyrophosphate + CDP-DG(14:0/16:0)
PA(14:0/16:1(11Z)) + Hydrogen Ion + Cytidine triphosphate => Pyrophosphate + CDP-DG(14:0/16:1(11Z))
PA(14:0/16:1(9Z)) + Hydrogen Ion + Cytidine triphosphate => Pyrophosphate + CDP-DG(14:0/16:1(9Z))
PA(14:0/18:0) + Hydrogen Ion + Cytidine triphosphate => Pyrophosphate + CDP-DG(14:0/18:0)
PA(14:0/18:1(11Z)) + Hydrogen Ion + Cytidine triphosphate => Pyrophosphate + CDP-DG(14:0/18:1(11Z))
PA(14:0/18:1(9Z)) + Hydrogen Ion + Cytidine triphosphate => Pyrophosphate + CDP-DG(14:0/18:1(9Z))
PA(16:0/16:0) + Hydrogen Ion + Cytidine triphosphate => Pyrophosphate + CDP-DG(14:0/20:0)
PA(14:0/20:1(11Z)) + Hydrogen Ion + Cytidine triphosphate => Pyrophosphate + CDP-DG(14:0/20:1(11Z))
PA(14:0/20:1(13Z)) + Hydrogen Ion + Cytidine triphosphate => Pyrophosphate + CDP-DG(14:0/20:1(13Z))
PA(16:0/16:0) + Hydrogen Ion + Cytidine triphosphate => Pyrophosphate + CDP-DG(14:0/22:0)
PA(14:0/22:1(11Z)) + Hydrogen Ion + Cytidine triphosphate => Pyrophosphate + CDP-DG(16:0/16:0)
PA(14:0/22:1(9Z)) + Hydrogen Ion + Cytidine triphosphate => Pyrophosphate + CDP-DG(14:0/22:1(9Z))
PA(14:1(11Z)/14:1(11Z)) + Hydrogen Ion + Cytidine triphosphate => Pyrophosphate + CDP-DG(14:1(11Z)/14:1(11Z))
PA(14:1(11Z)/14:1(9Z)) + Hydrogen Ion + Cytidine triphosphate => Pyrophosphate + CDP-DG(14:1(11Z)/14:1(9Z))
PA(14:1(11Z)/15:0) + Hydrogen Ion + Cytidine triphosphate => Pyrophosphate + CDP-DG(14:1(11Z)/15:0)
PA(14:1(11Z)/15:1(11Z)) + Hydrogen Ion + Cytidine triphosphate => Pyrophosphate + CDP-DG(14:1(11Z)/15:1(11Z))
PA(14:1(11Z)/15:1(9Z)) + Hydrogen Ion + Cytidine triphosphate => Pyrophosphate + CDP-DG(14:1(11Z)/15:1(9Z))
PA(14:1(11Z)/16:0) + Hydrogen Ion + Cytidine triphosphate => Pyrophosphate + CDP-DG(14:1(11Z)/16:0)
PA(14:1(11Z)/16:1(11Z)) + Hydrogen Ion + Cytidine triphosphate => Pyrophosphate + CDP-DG(14:1(11Z)/16:1(11Z))
PA(14:1(11Z)/16:1(9Z)) + Hydrogen Ion + Cytidine triphosphate => Pyrophosphate + CDP-DG(14:1(11Z)/16:1(9Z))
PA(14:1(11Z)/18:0) + Hydrogen Ion + Cytidine triphosphate => Pyrophosphate + CDP-DG(14:1(11Z)/18:0)
PA(14:1(11Z)/18:1(11Z)) + Hydrogen Ion + Cytidine triphosphate => Pyrophosphate + CDP-DG(14:1(11Z)/18:1(11Z))
PA(14:1(11Z)/18:1(9Z)) + Hydrogen Ion + Cytidine triphosphate => Pyrophosphate + CDP-DG(14:1(11Z)/18:1(9Z))
PA(14:1(11Z)/20:0) + Hydrogen Ion + Cytidine triphosphate => Pyrophosphate + CDP-DG(14:1(11Z)/20:0)
PA(14:1(11Z)/20:1(11Z)) + Hydrogen Ion + Cytidine triphosphate => Pyrophosphate + CDP-DG(14:1(11Z)/20:1(11Z))
PA(14:1(11Z)/20:1(13Z)) + Hydrogen Ion + Cytidine triphosphate => Pyrophosphate + CDP-DG(14:1(11Z)/20:1(13Z))
PA(14:1(11Z)/22:0) + Hydrogen Ion + Cytidine triphosphate => Pyrophosphate + CDP-DG(14:1(11Z)/22:0)
PA(14:1(11Z)/22:1(11Z)) + Hydrogen Ion + Cytidine triphosphate => Pyrophosphate + CDP-DG(16:0/16:0)
PA(14:1(11Z)/22:1(9Z)) + Hydrogen Ion + Cytidine triphosphate => Pyrophosphate + CDP-DG(14:1(11Z)/22:1(9Z))
PA(14:1(9Z)/14:1(11Z)) + Hydrogen Ion + Cytidine triphosphate => Pyrophosphate + CDP-DG(14:1(9Z)/14:1(11Z))
PA(14:1(9Z)/14:1(9Z)) + Hydrogen Ion + Cytidine triphosphate => Pyrophosphate + CDP-DG(14:1(9Z)/14:1(9Z))
PA(14:1(9Z)/15:0) + Hydrogen Ion + Cytidine triphosphate => Pyrophosphate + CDP-DG(14:1(9Z)/15:0)
PA(14:1(9Z)/15:1(11Z)) + Hydrogen Ion + Cytidine triphosphate => Pyrophosphate + CDP-DG(14:1(9Z)/15:1(11Z))
PA(14:1(9Z)/15:1(9Z)) + Hydrogen Ion + Cytidine triphosphate => Pyrophosphate + CDP-DG(14:1(9Z)/15:1(9Z))
PA(14:1(9Z)/16:0) + Hydrogen Ion + Cytidine triphosphate => Pyrophosphate + CDP-DG(14:1(9Z)/16:0)
PA(14:1(9Z)/16:1(11Z)) + Hydrogen Ion + Cytidine triphosphate => Pyrophosphate + CDP-DG(14:1(9Z)/16:1(11Z))
PA(14:1(9Z)/16:1(9Z)) + Hydrogen Ion + Cytidine triphosphate => Pyrophosphate + CDP-DG(14:1(9Z)/16:1(9Z))
PA(14:1(9Z)/18:0) + Hydrogen Ion + Cytidine triphosphate => Pyrophosphate + CDP-DG(14:1(9Z)/18:0)
PA(14:1(9Z)/18:1(11Z)) + Hydrogen Ion + Cytidine triphosphate => Pyrophosphate + CDP-DG(14:1(9Z)/18:1(11Z))
PA(14:1(9Z)/18:1(9Z)) + Hydrogen Ion + Cytidine triphosphate => Pyrophosphate + CDP-DG(14:1(9Z)/18:1(9Z))
PA(14:1(9Z)/20:0) + Hydrogen Ion + Cytidine triphosphate => Pyrophosphate + CDP-DG(14:1(9Z)/20:0)
PA(14:1(9Z)/20:1(11Z)) + Hydrogen Ion + Cytidine triphosphate => Pyrophosphate + CDP-DG(14:1(9Z)/20:1(11Z))
PA(14:1(9Z)/20:1(13Z)) + Hydrogen Ion + Cytidine triphosphate => Pyrophosphate + CDP-DG(14:1(9Z)/20:1(13Z))
PA(14:1(9Z)/22:0) + Hydrogen Ion + Cytidine triphosphate => Pyrophosphate + CDP-DG(14:1(9Z)/22:0)
PA(14:1(9Z)/22:1(11Z)) + Hydrogen Ion + Cytidine triphosphate => Pyrophosphate + CDP-DG(16:0/16:0)
PA(14:1(9Z)/22:1(9Z)) + Hydrogen Ion + Cytidine triphosphate => Pyrophosphate + CDP-DG(14:1(9Z)/22:1(9Z))
PA(15:0/15:0) + Hydrogen Ion + Cytidine triphosphate => Pyrophosphate + CDP-DG(15:0/15:0)
PA(15:0/15:1(11Z)) + Hydrogen Ion + Cytidine triphosphate => Pyrophosphate + CDP-DG(15:0/15:1(11Z))
PA(15:0/15:1(9Z)) + Hydrogen Ion + Cytidine triphosphate => Pyrophosphate + CDP-DG(15:0/15:1(9Z))
PA(15:0/16:0) + Hydrogen Ion + Cytidine triphosphate => Pyrophosphate + CDP-DG(15:0/16:0)
PA(15:0/16:1(11Z)) + Hydrogen Ion + Cytidine triphosphate => Pyrophosphate + CDP-DG(15:0/16:1(11Z))
PA(15:0/16:1(9Z)) + Hydrogen Ion + Cytidine triphosphate => Pyrophosphate + CDP-DG(15:0/16:1(9Z))
PA(16:0/16:0) + Hydrogen Ion + Cytidine triphosphate => Pyrophosphate + CDP-DG(15:0/18:0)
PA(15:0/18:1(11Z)) + Hydrogen Ion + Cytidine triphosphate => Pyrophosphate + CDP-DG(15:0/18:1(11Z))
PA(15:0/18:1(9Z)) + Hydrogen Ion + Cytidine triphosphate => Pyrophosphate + CDP-DG(15:0/18:1(9Z))
PA(16:0/16:0) + Hydrogen Ion + Cytidine triphosphate => Pyrophosphate + CDP-DG(15:0/20:0)
PA(15:0/20:1(11Z)) + Hydrogen Ion + Cytidine triphosphate => Pyrophosphate + CDP-DG(15:0/20:1(11Z))
PA(15:0/20:1(13Z)) + Hydrogen Ion + Cytidine triphosphate => Pyrophosphate + CDP-DG(15:0/20:1(13Z))
PA(15:1(11Z)/15:1(11Z)) + Hydrogen Ion + Cytidine triphosphate => Pyrophosphate + CDP-DG(15:1(11Z)/15:1(11Z))
PA(15:1(11Z)/15:1(9Z)) + Hydrogen Ion + Cytidine triphosphate => Pyrophosphate + CDP-DG(15:1(11Z)/15:1(9Z))
PA(15:1(11Z)/16:0) + Hydrogen Ion + Cytidine triphosphate => Pyrophosphate + CDP-DG(15:1(11Z)/16:0)
PA(15:1(11Z)/16:1(11Z)) + Hydrogen Ion + Cytidine triphosphate => Pyrophosphate + CDP-DG(15:1(11Z)/16:1(11Z))
PA(15:1(11Z)/16:1(9Z)) + Hydrogen Ion + Cytidine triphosphate => Pyrophosphate + CDP-DG(15:1(11Z)/16:1(9Z))
PA(15:1(11Z)/18:0) + Hydrogen Ion + Cytidine triphosphate => Pyrophosphate + CDP-DG(15:1(11Z)/18:0)
PA(15:1(11Z)/18:1(11Z)) + Hydrogen Ion + Cytidine triphosphate => Pyrophosphate + CDP-DG(15:1(11Z)/18:1(11Z))
PA(15:1(11Z)/18:1(9Z)) + Hydrogen Ion + Cytidine triphosphate => Pyrophosphate + CDP-DG(15:1(11Z)/18:1(9Z))
PA(15:1(11Z)/20:0) + Hydrogen Ion + Cytidine triphosphate => Pyrophosphate + CDP-DG(15:1(11Z)/20:0)
PA(15:1(11Z)/20:1(11Z)) + Hydrogen Ion + Cytidine triphosphate => Pyrophosphate + CDP-DG(15:1(11Z)/20:1(11Z))
PA(15:1(11Z)/20:1(13Z)) + Hydrogen Ion + Cytidine triphosphate => Pyrophosphate + CDP-DG(15:1(11Z)/20:1(13Z))
PA(15:1(9Z)/15:1(11Z)) + Hydrogen Ion + Cytidine triphosphate => Pyrophosphate + CDP-DG(15:1(9Z)/15:1(11Z))
PA(15:1(9Z)/15:1(9Z)) + Hydrogen Ion + Cytidine triphosphate => Pyrophosphate + CDP-DG(15:1(9Z)/15:1(9Z))
PA(15:1(9Z)/16:0) + Hydrogen Ion + Cytidine triphosphate => Pyrophosphate + CDP-DG(15:1(9Z)/16:0)
PA(15:1(9Z)/16:1(11Z)) + Hydrogen Ion + Cytidine triphosphate => Pyrophosphate + CDP-DG(15:1(9Z)/16:1(11Z))
PA(15:1(9Z)/16:1(9Z)) + Hydrogen Ion + Cytidine triphosphate => Pyrophosphate + CDP-DG(15:1(9Z)/16:1(9Z))
PA(15:1(9Z)/18:0) + Hydrogen Ion + Cytidine triphosphate => Pyrophosphate + CDP-DG(15:1(9Z)/18:0)
PA(15:1(9Z)/18:1(11Z)) + Hydrogen Ion + Cytidine triphosphate => Pyrophosphate + CDP-DG(15:1(9Z)/18:1(11Z))
PA(15:1(9Z)/18:1(9Z)) + Hydrogen Ion + Cytidine triphosphate => Pyrophosphate + CDP-DG(15:1(9Z)/18:1(9Z))
PA(15:1(9Z)/20:0) + Hydrogen Ion + Cytidine triphosphate => Pyrophosphate + CDP-DG(15:1(9Z)/20:0)
PA(15:1(9Z)/20:1(11Z)) + Hydrogen Ion + Cytidine triphosphate => Pyrophosphate + CDP-DG(15:1(9Z)/20:1(11Z))
PA(15:1(9Z)/20:1(13Z)) + Hydrogen Ion + Cytidine triphosphate => Pyrophosphate + CDP-DG(15:1(9Z)/20:1(13Z))
PA(16:0/16:1(11Z)) + Hydrogen Ion + Cytidine triphosphate => Pyrophosphate + CDP-DG(16:0/16:1(11Z))
PA(16:0/16:1(9Z)) + Hydrogen Ion + Cytidine triphosphate => Pyrophosphate + CDP-DG(16:0/16:1(9Z))
PA(16:0/18:0) + Hydrogen Ion + Cytidine triphosphate => Pyrophosphate + CDP-DG(16:0/18:0)
PA(16:0/18:1(11Z)) + Hydrogen Ion + Cytidine triphosphate => Pyrophosphate + CDP-DG(16:0/18:1(11Z))
PA(16:0/18:1(9Z)) + Hydrogen Ion + Cytidine triphosphate => Pyrophosphate + CDP-DG(16:0/18:1(9Z))
PA(16:0/16:0) + Hydrogen Ion + Cytidine triphosphate => Pyrophosphate + CDP-DG(16:0/20:0)
PA(16:0/20:1(11Z)) + Hydrogen Ion + Cytidine triphosphate => Pyrophosphate + CDP-DG(16:0/20:1(11Z))
PA(16:0/20:1(13Z)) + Hydrogen Ion + Cytidine triphosphate => Pyrophosphate + CDP-DG(16:0/20:1(13Z))
PA(16:1(11Z)/16:1(11Z)) + Hydrogen Ion + Cytidine triphosphate => Pyrophosphate + CDP-DG(16:1(11Z)/16:1(11Z))
PA(16:1(11Z)/16:1(9Z)) + Hydrogen Ion + Cytidine triphosphate => Pyrophosphate + CDP-DG(16:1(11Z)/16:1(9Z))
PA(16:1(11Z)/18:0) + Hydrogen Ion + Cytidine triphosphate => Pyrophosphate + CDP-DG(16:1(11Z)/18:0)
PA(16:1(11Z)/18:1(11Z)) + Hydrogen Ion + Cytidine triphosphate => Pyrophosphate + CDP-DG(16:1(11Z)/18:1(11Z))
PA(16:1(11Z)/18:1(9Z)) + Hydrogen Ion + Cytidine triphosphate => Pyrophosphate + CDP-DG(16:1(11Z)/18:1(9Z))
PA(16:1(11Z)/20:0) + Hydrogen Ion + Cytidine triphosphate => Pyrophosphate + CDP-DG(16:1(11Z)/20:0)
PA(16:1(11Z)/20:1(11Z)) + Hydrogen Ion + Cytidine triphosphate => Pyrophosphate + CDP-DG(16:1(11Z)/20:1(11Z))
PA(16:1(11Z)/20:1(13Z)) + Hydrogen Ion + Cytidine triphosphate => Pyrophosphate + CDP-DG(16:1(11Z)/20:1(13Z))
PA(16:1(9Z)/16:1(11Z)) + Hydrogen Ion + Cytidine triphosphate => Pyrophosphate + CDP-DG(16:1(9Z)/16:1(11Z))
PA(16:1(9Z)/16:1(9Z)) + Hydrogen Ion + Cytidine triphosphate => Pyrophosphate + CDP-DG(16:1(9Z)/16:1(9Z))
1,2-Diacyl-sn-glycerol 3-phosphate + Cytidine triphosphate + Hydrogen Ion => Pyrophosphate + a CDP-diacylglycerol 
PA(16:0/16:0) + Cytidine triphosphate + Hydrogen Ion => Pyrophosphate + CDP-DG1(00:0/00:0)
PA(10:0/22:0) + Cytidine triphosphate + Hydrogen Ion => Pyrophosphate + CDP-DG(10:0/22:0)
PA(10:0/22:1(11Z)) + Cytidine triphosphate + Hydrogen Ion => Pyrophosphate + CDP-DG(10:0/22:1(11Z))
PA(10:0/24:0) + Cytidine triphosphate + Hydrogen Ion => Pyrophosphate + CDP-DG(10:0/24:0)
PA(10:0/25:0) + Cytidine triphosphate + Hydrogen Ion => Pyrophosphate + CDP-DG(10:0/25:0)
PA(10:0/26:0) + Cytidine triphosphate + Hydrogen Ion => Pyrophosphate + CDP-DG(10:0/26:0)
PA(12:0/22:0) + Cytidine triphosphate + Hydrogen Ion => Pyrophosphate + CDP-DG(12:0/22:0)
PA(12:0/22:1(11Z)) + Cytidine triphosphate + Hydrogen Ion => Pyrophosphate + CDP-DG(12:0/22:1(11Z))
PA(12:0/24:0) + Cytidine triphosphate + Hydrogen Ion => Pyrophosphate + CDP-DG(12:0/24:0)
PA(14:0/20:0) + Cytidine triphosphate + Hydrogen Ion => Pyrophosphate + CDP-DG(14:0/20:0)
PA(14:0/22:0) + Cytidine triphosphate + Hydrogen Ion => Pyrophosphate + CDP-DG(14:0/22:0)
PA(14:0/22:1(11Z)) + Cytidine triphosphate + Hydrogen Ion => Pyrophosphate + CDP-DG(14:0/22:1(11Z))
PA(14:1(11Z)/22:1(11Z)) + Cytidine triphosphate + Hydrogen Ion => Pyrophosphate + CDP-DG(14:1(11Z)/22:1(11Z))
PA(14:1(9Z)/22:1(11Z)) + Cytidine triphosphate + Hydrogen Ion => Pyrophosphate + CDP-DG(14:1(9Z)/22:1(11Z))
PA(15:0/18:0) + Cytidine triphosphate + Hydrogen Ion => Pyrophosphate + CDP-DG(15:0/18:0)
PA(15:0/20:0) + Cytidine triphosphate + Hydrogen Ion => Pyrophosphate + CDP-DG(15:0/20:0)
PA(16:0/20:0) + Cytidine triphosphate + Hydrogen Ion => Pyrophosphate + CDP-DG(16:0/20:0)